Organism: Bos taurus
Category: Metabolite Pathway / Metabolic
Propagated by homology from SMP0034640

## Reactions among these elements
1. Dihydroxyacetone phosphate + NADH => Glycerol 3-phosphate + NAD; catalysed by Glycerol-3-phosphate dehydrogenase [NAD(+)], cytoplasmic (GPD1)
2. Eicosadienoyl-CoA + Glycerol 3-phosphate => Coenzyme A + LysoPA(20:2(11Z,14Z)/0:0); catalysed by Glycerol-3-phosphate acyltransferase (GNPAT)
3. LysoPA(20:2(11Z,14Z)/0:0) + Stearidonoyl-CoA => Coenzyme A + PA(20:2(11Z,14Z)/18:4(6Z,9Z,12Z,15Z)); catalysed by 1-Acyl-sn-glycerol-3-phosphate acyltransferase
4. PA(20:2(11Z,14Z)/18:4(6Z,9Z,12Z,15Z)) + Water => DG(20:2(11Z,14Z)/18:4(6Z,9Z,12Z,15Z)/0:0) + Phosphate; catalysed by Phosphatidate phosphatase
5. DG(20:2(11Z,14Z)/18:4(6Z,9Z,12Z,15Z)/0:0) + α-Linolenoyl-CoA => TG(20:2(11Z,14Z)/18:4(6Z,9Z,12Z,15Z)/18:3(9Z,12Z,15Z)) + Coenzyme A; catalysed by Diacylglycerol O-acyltransferase

## Proteins
Glycerol-3-phosphate dehydrogenase [NAD(+)], cytoplasmic (GPD1, Q5EA88)

## Metabolites
Coenzyme A; DG(20:2(11Z,14Z)/18:4(6Z,9Z,12Z,15Z)/0:0); Dihydroxyacetone phosphate; Eicosadienoyl-CoA; Glycerol 3-phosphate; Hydrogen Ion; LysoPA(20:2(11Z,14Z)/0:0); NAD; NADH; PA(20:2(11Z,14Z)/18:4(6Z,9Z,12Z,15Z)); Phosphate; Stearidonoyl-CoA; TG(20:2(11Z,14Z)/18:4(6Z,9Z,12Z,15Z)/18:3(9Z,12Z,15Z)); Water; α-Linolenoyl-CoA

## Summary
A triglyceride (TG, triacylglycerol, TAG, or triacylglyceride) is an ester derived from glycerol and three fatty acids. Triglycerides are the main constituents of body fat in humans and other animals, as well as vegetable fat. They are also present in the blood to enable the bidirectional transference of adipose fat and blood glucose from the liver, and are a major component of human skin oils. (Wikipedia) De novo biosynthesis of triglycerides is also known as the phosphatidic acid pathway, and it is mainly associated with the liver and adipose tissue. All membrane-localized enzymes are coloured dark green in the image. First, dihydroxyacetone phosphate (or glycerone phosphate) from glycolysis is used by the cytosolic enzyme glycerol-3-phosphate dehydrogenase [NAD(+)] to synthesize sn-glycerol 3-phosphate. Second, the mitochondrial outer membrane enzyme glycerol-3-phosphate acyltransferase esterifies an acyl-group to the sn-1 position of sn-glycerol 3-phosphate to form 1-acyl-sn-glycerol 3-phosphate (lysophosphatidic acid or LPA). The next three steps are localized to the endoplasmic reticulum membrane. The enzyme 1-acyl-sn-glycerol-3-phosphate acyltransferase converts LPA into phosphatidic acid (1,2-diacyl-sn-glycerol 3-phosphate) by esterifying an acyl-group to the sn-2 position of the glycerol backbone. Next, magnesium-dependent phosphatidate phosphatase catalyzes the conversion of phosphatidic acid into diacylglycerol. Last, the enzyme diacylglycerol O-acyltransferase synthesizes triacylglycerol from diacylglycerol and a fatty acyl-CoA.

## References
PMID 16305752, PMID 16276094, PMID 11860120, PMID 19393038, PMID 11827942, PMID 12077321

Pathway: De Novo Triacylglycerol Biosynthesis TG(20:2(11Z,14Z)/18:4(6Z,9Z,12Z,15Z)/18:3(9Z,12Z,15Z)) (SMP0160290)